Drug metabolism in Enterococcus faecalis B1623
Subsystem of AGORA2 Enterococcus faecalis B1623, a genome-scale metabolic model of Enterococcus faecalis B1623, version 2.01. It holds 6 reactions and 7 genes.

1. Alkaline Phosphatase (Fostamatinib)
   O2 + R788 (Fostamatinib) → CO2 + H+ + phosphate + R406  (cytosol)
   Genes: 1157347.3.141.peg

2. Chloramphenicol Microbiota nitroreduction
   Chloramphenicol + H+ + NADPH ⇌ H2O + NADP+ + Nitrosochloramphenicol  (cytosol)
   Genes: 1157347.3.819.peg

3. Clonazepam Microbiota nitroreduction
   Clonazepam + 3 H+ + 3 NADPH ⇌ 7-Aminoclonazepam + 2 H2O + 3 NADP+  (cytosol)
   Genes: 1157347.3.819.peg

4. Cytidine Deaminase (Gemcitabine)
   Gemcitabine + H2O + H+ → 2,2-Difluorodeoxyuridine + Ammonium  (cytosol)
   Genes: 1157347.3.600.peg

5. Cytosine Deaminase (5-Fluorocytosine)
   5-Fluorocytosine + H2O + H+ → 5-Fluorouracil + Ammonium  (cytosol)
   Genes: 1157347.3.1460.peg or 1157347.3.1461.peg or 1157347.3.795.peg or 1157347.3.807.peg

6. Nitrazepam Microbiota nitroreduction
   3 H+ + 3 NADPH + Nitrazepam, Benzalin, Neozepam ⇌ 7-Amino Nitrozepam + 2 H2O + 3 NADP+  (cytosol)
   Genes: 1157347.3.819.peg

Genes: 1157347.3.141.peg, 1157347.3.819.peg, 1157347.3.600.peg, 1157347.3.1460.peg, 1157347.3.1461.peg, 1157347.3.795.peg, 1157347.3.807.peg